AGORA2 Fusobacterium gonidiaformans ATCC 25563: Phenylalanine metabolism
Organism: Fusobacterium gonidiaformans ATCC 25563
9 reactions and 9 genes.

1. 3-deoxy-D-arabino-heptulosonate 7-phosphate synthetase (DDPA), EC 4.1.2.15
   D-Erythrose 4-phosphate + H2O + Phosphoenolpyruvate → 2-Dehydro-3-deoxy-D-arabino-heptonate 7-phosphate + phosphate  (cytosol)
   Genes: 469615.3.peg.853

2. 3-dehydroquinate synthase (DHQS), EC 4.2.3.4
   2-Dehydro-3-deoxy-D-arabino-heptonate 7-phosphate → 3-Dehydroquinate + phosphate  (cytosol)
   Genes: 469615.3.peg.682

3. 3-dehydroquinate dehydratase, irreversible (DHQTi), EC 4.2.1.10
   3-Dehydroquinate → 3-Dehydroshikimate + H2O  (cytosol)
   Genes: 469615.3.peg.1178

4. shikimate dehydrogenase (SHK3Dr), EC 1.1.1.25
   3-Dehydroshikimate + H+ + NADPH ⇌ NADP+ + Shikimate  (cytosol)
   Genes: 469615.3.peg.1179

5. shikimate kinase (SHKK), EC 2.7.1.71
   ATP + Shikimate → ADP + H+ + Shikimate 5-phosphate  (cytosol)
   Genes: 469615.3.1076_1.peg

6. 3-phosphoshikimate 1-carboxyvinyltransferase (PSCVT), EC 2.5.1.19
   Phosphoenolpyruvate + Shikimate 5-phosphate ⇌ 5-O-(1-Carboxyvinyl)-3-phosphoshikimate + phosphate  (cytosol)
   Genes: 469615.3.1182.peg

7. chorismate synthase (CHORS), EC 4.2.3.5
   5-O-(1-Carboxyvinyl)-3-phosphoshikimate → chorismate + phosphate  (cytosol)
   Genes: 469615.3.1181_9.peg

8. L-arogenate:2-oxoglutarate aminotransferase (LARGNAT), EC 2.6.1.57
   L-Arogenate + Oxaloacetate ⇌ L-aspartate + Prephenate  (cytosol)
   Genes: 469615.3.1000_21.peg or 469615.3.1141_16_21.peg or 469615.3.1141_16_21.peg

9. Phenylalanine Transaminase (PHETA1), EC 2.6.1.1, 2.6.1.42, 2.6.1.5, 2.6.1.57, 2.6.1.58, 2.6.1.9
   2-Oxoglutarate + L-phenylalanine ⇌ L-glutamate + keto-phenylpyruvate  (cytosol)
   Genes: 469615.3.1000_21.peg or 469615.3.1141_16_21.peg or 469615.3.1141_16_21.peg

Genes: 469615.3.1181_9.peg, 469615.3.peg.853, 469615.3.peg.682, 469615.3.peg.1178, 469615.3.1000_21.peg, 469615.3.1141_16_21.peg, 469615.3.1182.peg, 469615.3.peg.1179, 469615.3.1076_1.peg